Valine, leucine and isoleucine degradation - Melissococcus plutonius DAT561
KEGG pathway mpx00280
Organism: Melissococcus plutonius DAT561 (Prokaryotes > Bacteria > Bacilli > Melissococcus)
Genes are placed on KEGG's reference pathway by orthology. The organism may not use every step.
Class: Metabolism > Amino acid metabolism

## Reactions
- Enzyme N6-(dihydrolipoyl)lysine => Enzyme N6-(lipoyl)lysine. Enzyme N6-(dihydrolipoyl)lysine + NAD+ <=> Enzyme N6-(lipoyl)lysine + NADH + H+ (R07618, EC 1.8.1.4). Catalysed by dihydrolipoyl dehydrogenase: MPD5_0995.
- Acetyl-CoA + Acetoacetyl-CoA => (S)-3-Hydroxy-3-methylglutaryl-CoA. (S)-3-Hydroxy-3-methylglutaryl-CoA + CoA <=> Acetyl-CoA + H2O + Acetoacetyl-CoA (R01978, EC 2.3.3.10). Catalysed by hydroxymethylglutaryl-CoA synthase: MPD5_1719.
